Cell cycle - Caulobacter - Wolbachia endosymbiont of Ceratosolen solmsi
KEGG pathway weno04112
Organism: Wolbachia endosymbiont of Ceratosolen solmsi (Prokaryotes > Bacteria > Alphaproteobacteria > Wolbachia)
The steps and any description are KEGG's general ones. This genome's genes are matched to them by orthology.
Only part of this genome's gene assignments is listed here.
Class: Cellular Processes > Cell growth and death

Genes:
lon (HUB95_04280): ATP-dependent Lon protease [K01338; EC 3.4.21.53]
clpP (HUB95_04290): ATP-dependent Clp protease, protease subunit [K01358; EC 3.4.21.92]
dnaA (HUB95_05025): chromosomal replication initiator protein [K02313]
murG (HUB95_04315): UDP-N-acetylglucosamine--N-acetylmuramyl-(pentapeptide) pyrophosphoryl-undecaprenol N-acetylglucosamine transferase [K02563; EC 2.4.1.227]
ftsZ (HUB95_02095): cell division protein FtsZ [K03531]
clpX (HUB95_04285): ATP-dependent Clp protease ATP-binding subunit ClpX [K03544]
HUB95_05790: FtsQ-type POTRA domain-containing protein [K03589]
ftsA (HUB95_04580): cell division protein FtsA [K03590]
rseP (HUB95_05610): regulator of sigma E protease [K11749; EC 3.4.24.-]
